Reactions with no subsystem in Escherichia coli str. K-12 substr. MG1655
Subsystem of m9-EX_glc__D_e:10.0-EX_thr__L_e:6.67Context_Model (extrevaro/e-merlin), a genome-scale metabolic model of Escherichia coli str. K-12 substr. MG1655. It holds 3 reactions and 6 genes.

reaction | equation | compartment | EC | gene rule | PMID
Glutaredoxin reductase | Glutaredoxin (oxidized) + 2 Reduced glutathione => Glutaredoxin (reduced) + Oxidized glutathione | cytosol | 1.8.4.2 | grxA or grxB or grxD or grxC | -
Phosphonate hydrogenase (periplasm) | H2O + Phosphonate => Hydrogen + Phosphate | periplasm | - | phoA | -
Superoxide dismutase | 2 H+ + 2 Superoxide anion => Hydrogen peroxide + O2 | periplasm | 1.15.1.1 | sodC | - Closed in the default model.